Fructose and mannose metabolism - Shewanella baltica OS223
KEGG pathway sbp00051
Organism: Shewanella baltica OS223 (Prokaryotes > Bacteria > other Gammaproteobacteria > Shewanella)
The steps and any description are KEGG's general ones. This genome's genes are matched to them by orthology.
Class: Metabolism > Carbohydrate metabolism

Reactions
* D-Mannose 6-phosphate <=> D-Mannose 1-phosphate (R01818, EC 5.4.2.8). Catalysed by phosphomannomutase: Sbal223_2789.
* D-Fructose => D-Fructose 6-phosphate. ATP + D-Fructose <=> ADP + D-Fructose 6-phosphate (R00760, EC 2.7.1.4). Catalysed by fructokinase: Sbal223_0068, Sbal223_3171, Sbal223_2877.
* D-Fructose 1,6-bisphosphate => D-Fructose 6-phosphate. D-Fructose 1,6-bisphosphate + H2O <=> D-Fructose 6-phosphate + Orthophosphate (R00762, EC 3.1.3.11). Catalysed by fructose-1,6-bisphosphatase I: Sbal223_3663.
* D-Fructose 1,6-bisphosphate <=> D-Glyceraldehyde 3-phosphate. D-Fructose 1,6-bisphosphate <=> Glycerone phosphate + D-Glyceraldehyde 3-phosphate (R01068, EC 4.1.2.13). Catalysed by fructose-bisphosphate aldolase, class II: Sbal223_3462.
* D-Glyceraldehyde 3-phosphate <=> Glycerone phosphate (R01015, EC 5.3.1.1). Catalysed by triosephosphate isomerase (TIM): Sbal223_1124.
* D-Fructose 1-phosphate <=> Glycerone phosphate + D-Glyceraldehyde (R02568, EC 4.1.2.13). Catalysed by fructose-bisphosphate aldolase, class II: Sbal223_3462.
* D-Mannitol 1-phosphate <=> Mannitol. D-Mannitol 1-phosphate + H2O <=> Mannitol + Orthophosphate (R02167, EC 3.1.3.22). Catalysed by mannitol-1-/sugar-/sorbitol-6-/2-deoxyglucose-6-phosphatase: Sbal223_3849.
